A KEGG organism pathway
Organism: Mycobacterium sp. EPa45 (Prokaryotes > Bacteria > Actinomycetota > Mycobacterium)
Derived from the reference map by orthology, which does not show that the pathway is active here.

Reaction sequence 1
1) Acetyl-CoA <=> Acetyl phosphate. Acetyl-CoA + Orthophosphate <=> CoA + Acetyl phosphate (R00230, EC 2.3.1.8). Catalysed by phosphate acetyltransferase: AB431_03130.
2) Acetyl phosphate <=> Acetate. ATP + Acetate <=> ADP + Acetyl phosphate (R00315, EC 2.7.2.1). Catalysed by acetate kinase: AB431_03135.

Further reactions
  L-Cysteate => Taurine. L-Cysteate <=> Taurine + CO2 (R01682, EC 4.1.1.15). Catalysed by glutamate decarboxylase: AB431_06835.
  2-Oxoglutarate + Taurine => L-Glutamate + Sulfoacetaldehyde. Taurine + 2-Oxoglutarate <=> Sulfoacetaldehyde + L-Glutamate (R01684, EC 2.6.1.55). Catalysed by taurine---2-oxoglutarate transaminase: AB431_16140.
  L-Glutamate => 2-Oxoglutarate. L-Glutamate + NAD+ + H2O <=> 2-Oxoglutarate + Ammonia + NADH + H+ (R00243, EC 1.4.1.2). Catalysed by glutamate dehydrogenase: AB431_20685.
  L-Alanine <=> Pyruvate. L-Alanine + NAD+ + H2O <=> Pyruvate + Ammonia + NADH + H+ (R00396, EC 1.4.1.1). Catalysed by alanine dehydrogenase: AB431_11475.
  3-Sulfino-L-alanine => Hypotaurine. 3-Sulfino-L-alanine <=> Hypotaurine + CO2 (R02466, EC 4.1.1.15). Catalysed by glutamate decarboxylase: AB431_06835.

This pathway is Taurine and hypotaurine metabolism - Mycobacterium sp. EPa45.
KEGG pathway mye00430
Class: Metabolism > Metabolism of other amino acids

Modules complete in this genome
  Phosphate acetyltransferase-acetate kinase pathway, acetyl-CoA => acetate (M00579)
